Fructose and mannose metabolism in Bacteroidales bacterium Bact_14
Subsystem of 1674828.0 (lanl/friendlyNets), a genome-scale metabolic model of Bacteroidales bacterium Bact_14. It holds 8 reactions and 8 genes.
The model file names no subsystems; reactions are grouped by the subsystem or pathway that their identifiers have in BiGG, VMH, KEGG or MetaCyc, so a group may be only a fragment of its pathway.

- D-fructose-1-phosphate <-> D-Glyceraldehyde + Glycerone-phosphate in the cytosol. D-Fructose 1-phosphate D-glyceraldehyde-3-phosphate-lyase (EC 4.1.2.13), encoded by MDA3823259.1.
- Sorbitol + NAD <-> NADH + H+ + D-Fructose in the cytosol. D-Glucitol:NAD+ 2-oxidoreductase (EC 1.1.1.124, 1.1.1.138, 1.1.1.14), encoded by MDA3823643.1.
- L-Fucose <-> L-Fuculose in the cytosol. L-fucose aldose-ketose-isomerase (EC 5.3.1.25, 5.3.1.3), encoded by MDA3822173.1.
- L-Rhamnose <-> L-Rhamnulose in the cytosol. L-Rhamnose ketol-isomerase (EC 5.3.1.14), encoded by MDA3823335.1.
- L-Rhamnulose + ATP -> L-Rhamnulose 1-phosphate + ADP + H+ in the cytosol. ATP:L-rhamnulose 1-phosphotransferase (EC 2.7.1.5), encoded by MDA3823404.1.
- beta-L-Rhamnose <-> L-Rhamnulose in the cytosol. L-Rhamnose ketol-isomerase (EC 5.3.1.14), encoded by MDA3823335.1.
- alpha-L-Rhamnose <-> L-Rhamnulose in the cytosol. L-Rhamnose ketol-isomerase (EC 5.3.1.14), encoded by MDA3823335.1.
- D-mannose-6-phosphate <-> D-Mannose1-phosphate in the cytosol. D-Mannose 6-phosphate 1,6-phosphomutase (EC 5.4.2.8), encoded by MDA3822558.1 or MDA3822175.1 or MDA3823099.1.